One subsystem of biomass (sysbiolux/ISB705MetabolicNetworkModeling), a genome-scale metabolic model of Homo sapiens: 14 reactions and 23 genes.

1. "Hydroxyacylglutathione Hydrolase, Mitochondrial", EC 3.1.2.6
   Water + S-Lactoylglutathione -> Hydrogen Ion + D-Lactic acid + Glutathione  (mitochondrion)
   Genes: HAGH

2. L-Lactate Dehydrogenase, EC 1.1.1.27
   NAD + L-Lactic acid <-> Hydrogen Ion + NADH + Pyruvic acid  (mitochondrion)
   Genes: LDHA or LDHB or LDHD

3. Pyruvate Carboxylase, EC 6.4.1.1
   Adenosine triphosphate + Hydrogen carbonate + Pyruvic acid -> Hydrogen Ion + ADP + Phosphate + Oxalacetic acid  (mitochondrion)
   Genes: PC or PC

4. Malic Enzyme (NADP), EC 1.1.1.40
   NADP + L-Malic acid -> NADPH + Carbon dioxide + Pyruvic acid  (cytosol)
   Genes: ME1

5. D-Lactate Dehydrogenase, EC 1.1.1.28
   NAD + D-Lactic acid <-> Hydrogen Ion + NADH + Pyruvic acid  (cytosol)
   Genes: LDHD or LDHD

6. "Propane-1, 2-Diol:NADP+ 1-Oxidoreductase", EC 1.1.1.-
   Hydrogen Ion + NADPH + D-Lactaldehyde -> NADP + Propylene glycol  (cytosol)
   Genes: AKR7A2 or AKR1B1 or AKR1A1 or AKR1A1

7. "Alcohol Dehydrogenase (D-1, 2-Propanediol)", EC 1.1.1.77
   NAD + Propylene glycol -> Hydrogen Ion + NADH + D-Lactaldehyde  (cytosol)
   Genes: ADH4 or PTGR3 or ADH1B or ADH5 or ADH7 or (ADH1B and ADH1A) or ADH1A or ADH6 or ADHFE1 or (ADH1B and ADH1C) or (ADH1C and ADH1A) or PTGR3 or ADH1C

8. Alcohol Dehydrogenase (D-Lactaldehyde)
   NAD + D-Lactaldehyde -> Hydrogen Ion + NADH + Pyruvaldehyde  (cytosol)
   Genes: ADH1C or ADHFE1 or (ADH1C and ADH1A) or ADH4 or ADH6 or PTGR3 or (ADH1B and ADH1A) or ADH5 or ADH1A or ADH1B or PTGR3 or ADH7 or (ADH1B and ADH1C)

9. Lactoylglutathione Lyase, EC 4.4.1.5
   Glutathione + Pyruvaldehyde -> S-Lactoylglutathione  (cytosol)
   Genes: GLO1

10. Hydroxyacylglutathione Hydrolase, EC 3.1.2.6
   Water + S-Lactoylglutathione -> Hydrogen Ion + D-Lactic acid + Glutathione  (cytosol)
   Genes: HAGH

11. (R)-Lactate:Ferricytochrome-C 2-Oxidoreductase, EC 1.1.2.4
   D-Lactic acid [cytosol] + 2 Ferricytochrome C [mitochondrion] -> 2 Hydrogen Ion [cytosol] + Pyruvic acid [cytosol] + 2 Ferrocytochrome C [mitochondrion]
   Genes: LDHD or CYB5D1

12. "Malic Enzyme (NADP), Mitochondrial", EC 1.1.1.40
   NADP + L-Malic acid -> NADPH + Carbon dioxide + Pyruvic acid  (mitochondrion)
   Genes: ME2 or ME3

13. Methylglyoxal Synthase, EC 4.2.3.3
   Dihydroxyacetone phosphate -> Phosphate + Pyruvaldehyde  (cytosol)

14. Acetyl Coenzyme A Hydrolase, EC 3.1.2.1
   Water + Acetyl-CoA -> Hydrogen Ion + Coenzyme A + Acetic acid  (mitochondrion)
   Genes: ACOT12

Subsystem: Pyruvate metabolism